AGORA 1.03 Yersinia kristensenii ATCC 33638: Methane metabolism
Organism: Yersinia kristensenii ATCC 33638
3 reactions and 5 genes.

- D-arabino-6-Phospho-hex-3-ulose <-> D-Fructose 6-phosphate in the cytosol. 6-phospho-3-hexuloisomerase, encoded by ((g.2094.peg.1160)) or ((g.2094.peg.1448 or g.2094.peg.1921)).
- hydroxymethylglutathione + Nicotinamide adenine dinucleotide <-> S-formylglutathionate(1-) + proton + Nicotinamide adenine dinucleotide - reduced in the cytosol. formaldehyde dehydrogenase (EC 1.1.1, 1.1.1.284), encoded by g.2094.peg.2048 or g.2094.peg.1465.
- S-(hydroxymethyl)glutathione(1-) + Nicotinamide adenine dinucleotide phosphate <-> S-formylglutathionate(1-) + proton + Nicotinamide adenine dinucleotide phosphate - reduced in the cytosol. S-(hydroxymethyl)glutathione:NADP+ oxidoreductase, encoded by g.2094.peg.1465 or g.2094.peg.2048.

Genes: g.2094.peg.1160, g.2094.peg.1448, g.2094.peg.1921, g.2094.peg.2048, g.2094.peg.1465